One subsystem of SYN (opencobra/COBRA.papers), a genome-scale metabolic model of Homo sapiens: 17 reactions.

reaction | equation | compartment | EC | gene rule | PMID
N-Acetylneuraminate Nuclear Import | N-Acetylneuraminate [cytosol] → N-Acetylneuraminate [nucleus] | several | - | - | -
ATP Diffusion in Nucleus | Adenosine Triphosphate [cytosol] ⇌ Adenosine Triphosphate [nucleus] | several | - | - | -
Transport of Cytidine-5'-Monophosphate-N-Acetyl-Beta-Neuraminate, Nuclear | Cytidine-5'-Monophosphate-N-Acetyl-Beta-Neuraminate [nucleus] → Cytidine-5'-Monophosphate-N-Acetyl-Beta-Neuraminate [cytosol] | several | - | - | -
Transport of CTP (Diffusion), Nuclear | Cytidine-5'-Triphosphate [cytosol] ⇌ Cytidine-5'-Triphosphate [nucleus] | several | - | - | -
H2O Transport, Nuclear | Water [nucleus] ⇌ Water [cytosol] | several | - | - | -
Inositol 1, 4-Bisphosphate Nuclear Transport (Diffusion) | (1R,2R,3R,4R,5R,6S)-2,3,5,6-Tetrahydroxy-4-(Phosphonatooxy)Cyclohexyl Phosphate [cytosol] ⇌ (1R,2R,3R,4R,5R,6S)-2,3,5,6-Tetrahydroxy-4-(Phosphonatooxy)Cyclohexyl Phosphate [nucleus] | several | - | - | -
Transport of NAD, Nuclear Through Pores | Nicotinamide Adenine Dinucleotide [nucleus] ⇌ Nicotinamide Adenine Dinucleotide [cytosol] | several | - | - | -
Transport of Nicotinamide Ribotide, Nuclear through Pore | Nicotinamide Ribotide [cytosol] ⇌ Nicotinamide Ribotide [nucleus] | several | - | - | -
Phosphatidylinositol Nuclear Transport (Diffusion) | 1-Phosphatidyl-1D-Myo-Inositol [cytosol] ⇌ 1-Phosphatidyl-1D-Myo-Inositol [nucleus] | several | - | - | -
Phosphatidylinositol 4, 5-Bisphosphate Nuclear Transport (Diffusion) | Phosphatidylinositol 4,5-Bisphosphate [cytosol] ⇌ Phosphatidylinositol 4,5-Bisphosphate [nucleus] | several | - | - | -
Phosphatidylinositol 4-Phosphate Nuclear Transport (Diffusion) | 1-Phosphatidyl-1D-Myo-Inositol 4-Phosphate [cytosol] ⇌ 1-Phosphatidyl-1D-Myo-Inositol 4-Phosphate [nucleus] | several | - | - | -
Phosphate Transport, Nuclear | Orthophosphate [nucleus] ⇌ Orthophosphate [cytosol] | several | - | - | -
Transport Reaction | Diphosphate [cytosol] ⇌ Diphosphate [nucleus] | several | - | - | -
Phosphatidylcholine Scramblase | Phosphatidylcholine [cytosol] ⇌ Phosphatidylcholine [nucleus] | several | - | - | -
Choline Phosphate Intracellular Transport | Choline Phosphate [cytosol] ⇌ Choline Phosphate [nucleus] | several | - | - | -
HMR 1095 | Proton [cytosol] ⇌ Proton [nucleus] | several | - | - | -
HMR 9674 | Diglyceride [nucleus] → Diglyceride [cytosol] | several | - | - | -

Subsystem: Transport, nuclear